Cardiolipin Biosynthesis CL(a-13:0/i-17:0/i-18:0/i-18:0)[rac] (PW471275)

Organism: Homo sapiens
Category: Metabolic

Reactions among these elements
1. Dihydroxyacetone phosphate + NADH => Glycerol 3-phosphate + NAD; catalysed by Glycerol-3-phosphate dehydrogenase [NAD(+)], cytoplasmic (GPD1)
2. Anteisotridecanoyl-CoA + Glycerol 3-phosphate => Coenzyme A + LysoPA(a-13:0/0:0); catalysed by Glycerol-3-phosphate acyltransferase (GPAM)
3. LysoPA(a-13:0/0:0) + Isoheptadecanoyl-CoA => PA(a-13:0/i-17:0) + Coenzyme A; catalysed by 1-Acyl-sn-glycerol-3-phosphate acyltransferase epsilon (AGPAT5)
4. Cytidine triphosphate + PA(a-13:0/i-17:0) => Pyrophosphate + CDP-DG(a-13:0/i-17:0); catalysed by Phosphatidate cytidylyltransferase 2 (CDS2)
5. CDP-DG(a-13:0/i-17:0) + Glycerol 3-phosphate => PGP(a-13:0/i-17:0) + Cytidine monophosphate; catalysed by CDP-diacylglycerol--glycerol-3-phosphate 3-phosphatidyltransferase, mitochondrial (PGS1)

Proteins
Glycerol-3-phosphate dehydrogenase [NAD(+)], cytoplasmic (GPD1, P21695); 1-Acyl-sn-glycerol-3-phosphate acyltransferase epsilon (AGPAT5, Q9NUQ2); Phosphatidate cytidylyltransferase 2 (CDS2, O95674); CDP-diacylglycerol--glycerol-3-phosphate 3-phosphatidyltransferase, mitochondrial (PGS1, Q32NB8); Phosphatidylglycerophosphatase and protein-tyrosine phosphatase 1 (PTPMT1, Q8WUK0); Cardiolipin synthase (CRLS1, Q9UJA2); Glycerol-3-phosphate acyltransferase

Genes in the diagram
GPAM

Metabolites
Anteisotridecanoyl-CoA; CDP-DG(a-13:0/i-17:0); CDP-DG(i-18:0/i-18:0); Coenzyme A; Cytidine monophosphate; Cytidine triphosphate; Dihydroxyacetone phosphate; Glycerol 3-phosphate; Hydrogen Ion; Isoheptadecanoyl-CoA; LysoPA(a-13:0/0:0); NAD; NADH; PA(a-13:0/i-17:0); PG(16:0/16:0); PGP(a-13:0/i-17:0); Phosphate; Pyrophosphate; Water

Summary
Cardiolipin (CL) is an important component of the inner mitochondrial membrane where it constitutes about 20% of the total lipid composition. It is essential for the optimal function of numerous enzymes that are involved in mitochondrial energy metabolism (Wikipedia). Cardiolipin biosynthesis occurs mainly in the mitochondria, but there also exists an alternative synthesis route for CDP-diacylglycerol that takes place in the endoplasmic reticulum. This second route may supplement this pathway. All membrane-localized enzymes are coloured dark green in the image. First, dihydroxyacetone phosphate (or glycerone phosphate) from glycolysis is used by the cytosolic enzyme glycerol-3-phosphate dehydrogenase [NAD(+)] to synthesize sn-glycerol 3-phosphate. Second, the mitochondrial outer membrane enzyme glycerol-3-phosphate acyltransferase esterifies an acyl-group to the sn-1 position of sn-glycerol 3-phosphate to form 1-acyl-sn-glycerol 3-phosphate (lysophosphatidic acid or LPA). Third, the enzyme 1-acyl-sn-glycerol-3-phosphate acyltransferase converts LPA into phosphatidic acid (PA or 1,2-diacyl-sn-glycerol 3-phosphate) by esterifying an acyl-group to the sn-2 position of the glycerol backbone. PA is then transferred to the inner mitochondrial membrane to continue cardiolipin synthesis. Fourth, magnesium-dependent phosphatidate cytidylyltransferase catalyzes the conversion of PA into CDP-diacylglycerol. Fifth, CDP-diacylglycerol--glycerol-3-phosphate 3-phosphatidyltransferase synthesizes phosphatidylglycerophosphate (PGP). Sixth, phosphatidylglycerophosphatase and protein-tyrosine phosphatase dephosphorylates PGP to form phosphatidylglycerol (PG). Last, cardiolipin synthase catalyzes the synthesis of cardiolipin by transferring a phosphatidyl group from a second CDP-diacylglycerol to PG. It requires a divalent metal cation cofactor.

References
PMID 16678169, PMID 21173190, PMID 22409430, PMID 18238778, PMID 16460752